One subsystem of AGORA2 Bacillus subtilis subsp spizizenii str W23, a genome-scale metabolic model of Bacillus subtilis subsp spizizenii str W23, version 2.01: 13 reactions and 8 genes.

- adenosyl-cobyric acid + 1-Aminopropan-2-ol <-> Adenosyl cobinamide + Water in the cytosol. adenosylcobinamide amidohydrolase (EC 3.5.1.90), encoded by BSUW23_RS16510.
- Adenosyl cobinamide + ATP -> Adenosyl cobinamide phosphate + ADP + proton in the cytosol. Adenosyl cobinamide kinase (EC 2.7.1.156), no gene assigned.
- Adenosyl cobinamide phosphate + GTP + proton -> Adenosine-GDP-cobinamide + Diphosphate in the cytosol. Adenosyl cobinamide phosphate guanyltransferase (EC 2.7.1.156), no gene assigned.
- Adenosine-GDP-cobinamide + N1-(alpha-D-ribosyl)-5,6-dimethylbenzimidazole -> Adenosylcobalamin + GMP + proton in the cytosol. Adenosylcobalamin 5-phosphate synthase (EC 3.1.3.73), no gene assigned.
- ATP + Cob(I)alamin + proton <-> Adenosylcobalamin + triphosphate(5-) in the cytosol. cob(I)alamin adenosyltransferase (EC 2.5.1.17), no gene assigned.
- ATP + Cobinamide + proton <-> Adenosyl cobinamide + triphosphate(5-) in the cytosol. Cobinamide adenyltransferase (EC 2.5.1.17), no gene assigned.
- 2 S-Adenosyl-L-methionine + Coproporphyrinogen III -> 2 Carbon dioxide + 2 5-Deoxyadenosine + 2 L-methionine + Protoporphyrinogen IX in the cytosol. Oxygen Independent coproporphyrinogen-III oxidase (EC 1.3.99.22), encoded by BSUW23_RS05265.
- ATP + Cob(I)yrinate a,c diamide + proton -> Adenosyl cobyrinate diamide + triphosphate(5-) in the cytosol. cob(I)yrinic acid a,c-diamide adenosyltransferase (EC 2.5.1.17), encoded by 655816.3.3308_31.peg.
- N1-(5-Phospho-alpha-D-ribosyl)-5,6-dimethylbenzimidazole + Water -> hydrogenphosphate + N1-(alpha-D-ribosyl)-5,6-dimethylbenzimidazole in the cytosol. alpha-ribazole 5-phosphate phosphatase (EC 3.1.3.-), no gene assigned.
- S-Adenosyl-L-methionine + Uroporphyrinogen III <-> S-Adenosyl-L-homocysteine + proton + Precorrin 1 in the cytosol. S adenosyl L methionine uroporphyrinogen III C methyltransferase, encoded by BSUW23_RS08310 or BSUW23_RS01840.
- S-Adenosyl-L-methionine + Precorrin 1 <-> S-Adenosyl-L-homocysteine + dihydrosirohydrochlorin in the cytosol. S adenosyl L methionine precorrin 1 C methyltransferase, encoded by BSUW23_RS01840 or BSUW23_RS08310.
- dihydrosirohydrochlorin + Nicotinamide adenine dinucleotide -> proton + Nicotinamide adenine dinucleotide - reduced + sirohydrochlorin in the cytosol. sirohydrochlorin dehydrogenase (NAD) (EC 1.3.1.76, 2.1.1.107), encoded by 655816.3.1639_2.peg or 655816.3.1641_1.peg or 655816.3.338_2.peg.
- Fe2+ + sirohydrochlorin -> 3 proton + Siroheme in the cytosol. sirohydrochlorin ferrochelatase (EC 2.1.1.107, 1.3.1.76, 4.99.1.4), no gene assigned.

Subsystem: Vitamin B12 metabolism